EMBL GEMs Acidovorax caeni R 24608: genome-scale metabolic model of Acidovorax caeni R 24608
Built automatically with CarveMe from the RefSeq genome (Machado et al. 2018, PMID 30192979).

The model has 1713 reactions, 1220 metabolites and 816 genes. Metabolites by compartment: cytosol 814, periplasm 243, extracellular space 163.
The model file names no subsystems; reactions are grouped by the subsystem or pathway that their identifiers have in BiGG, VMH, KEGG or MetaCyc, so a group may be only a fragment of its pathway.

Subsystems (reactions, genes):
- Transport, Inner Membrane: 167, 92
- Exchange and demand reactions: 165, 0
- Glycerophospholipid metabolism: 159, 19
- Cofactor and Prosthetic Group Biosynthesis: 141, 126
- Cell Envelope Biosynthesis: 112, 42
- Nucleotide Salvage Pathway: 99, 63
- Transport, Outer Membrane Porin: 91, 4
- Membrane Lipid Metabolism: 57, 36
- Transport: 55, 46
- Alternate Carbon Metabolism: 55, 56
- Inorganic Ion Transport and Metabolism: 37, 29
- Transport, extracellular: 32, 16
- Murein Recycling: 31, 18
- Arginine and proline metabolism: 26, 23
- Transport, Outer Membrane: 25, 10
- PHAs Metabolism: 24, 2
- Purine and Pyrimidine Biosynthesis: 24, 22
- Oxidative Phosphorylation: 23, 42
- Lipopolysaccharide Biosynthesis / Recycling: 21, 16
- Valine, leucine, and isoleucine metabolism: 20, 21
- Tyrosine, Tryptophan, and Phenylalanine Metabolism: 20, 27
- Glycolysis / Gluconeogenesis: 18, 21
- Methionine Metabolism: 16, 18
- Reactions with no subsystem: 15, 10
- Cysteine Metabolism: 13, 20
- Threonine and Lysine Metabolism: 13, 16
- Citric Acid Cycle: 11, 18
- Alanine and Aspartate Metabolism: 11, 14
- Folate Metabolism: 11, 9
- Murein Biosynthesis: 11, 8
- Histidine metabolism: 10, 14
- Pyruvate metabolism: 9, 10
- Glycine and Serine Metabolism: 9, 13
- Nitrogen metabolism: 7, 4
- Pentose phosphate pathway: 7, 6
- Phosphate and sulfur: 7, 1
- Anaplerotic Reactions: 7, 7
- 4 hydroxyphenylacetate catabolism: 6, 2
- Tyrosine metabolism: 6, 3
- Nucleotides and nucleic acids: 6, 2
- Vitamins and Cofactor Biosynthesis: 6, 4
- Lysine metabolism: 6, 2
- Glutamate metabolism: 6, 8
- Carbohydrates and related molecules: 5, 2
- Aromatic Compounds Degradation, B Ketoadipate pathway: 4, 2
- Lipids: 4, 3
- Methylglyoxal Metabolism: 4, 5
- Fatty Acid Degradation: 3, 7
- TCA cycle: 3, 4
- Sulfur metabolism: 3, 5
- Amino acids and related molecules: 3, 1
- Aromatic Compound degradation: 3, 1
- Energy Metabolism: 3, 1
- Pyrimidine metabolism: 3, 3
- Polyprenyl Metabolism: 3, 2
- Fatty acid activation: 3, 7
- Glycine, serine, alanine, and threonine metabolism: 3, 2
- Propanoate metabolism: 2, 3
- Purine synthesis: 2, 1
- Glycerolipid metabolism: 2, 3
- Other Amino Acid Metabolism: 2, 3
- Glycine, serine and threonine metabolism: 2, 1
- Aromatic Compounds Degradation, Toluene Pathway: 2, 1
- Nucleotides: 2, 1
- cyanophycin metabolism: 2, 1
- Purine metabolism: 2, 0
- Folate biosynthesis: 2, 1
- Riboflavin metabolism: 2, 2
- Fatty Acid Metabolism: 2, 0
- Fructose and mannose metabolism: 2, 2
- Central Metabolism: 2, 3
- Glyoxylate and dicarboxylate metabolism: 2, 6
- Glyoxylate Metabolism: 2, 1
- Terpenoid backbone biosynthesis: 2, 2
- NAD Metabolism: 2, 2
- Biomass and maintenance functions: 2, 4
- Gluconeogenesis: 2, 2
- Respiration: 2, 2
- Benzoate degradation: 1, 3
- Urea cycle and metabolism of amino groups: 1, 2
- Aminosugars metabolism: 1, 0
- Transport of unknown mechanism: 1, 0
- Coenzymes and prosthetic groups: 1, 1
- Purine metabolism (De novo): 1, 2
- IMP Biosynthesis: 1, 2
- Urea cycle/amino group metabolism: 1, 1
- Other function: 1, 1
- Valine, leucine and isoleucine degradation: 1, 0
- Methane metabolism: 1, 3
- Membrane bioenergetics: 1, 0
- Calvin cycle/Pentose phosphate pathway: 1, 1
- Glutathione metabolism: 1, 1
- Butanoate metabolism: 1, 2
- Channel-type facilitator: 1, 4
- Nucleotide Metabolism: 1, 1
- Other: 1, 0
- Amino Acid Metabolism: 1, 2
- Aromatic Acid Breakdown: 1, 0
- Vitamin B6 metabolism: 1, 2
- Cofactor Metabolism: 1, 0
- Alanine, aspartate and glutamate metabolism: 1, 1
- Oxidoreduction of electron transfer metabolites: 1, 1
- SUCC transport: 1, 1
- Cofactor and Prosthetic Group Metabolism: 1, 6
- ATP-driven transport: 1, 5
- Tryptophan metabolism: 1, 5
- UREA CYCLE: 1, 7

Biomass reaction Biomass reaction: 0.000215957 10-Formyltetrahydrofolate + 0.497466 L-Alanine + 0.000215957 S-Adenosyl-L-methionine + 0.286451 L-Arginine + 0.233442 L-Asparagine + 0.233442 L-Aspartate + 52.4155 ATP + 0.00504062 Calcium + 0.00504062 Chloride + 0.000557809 Coenzyme A + 9.68419e-05 Co2+ + 0.129292 CTP + 0.000686609 Cu2+ + 0.0886878 L-Cysteine + 0.0253397 DATP + 0.0261638 DCTP + 0.0261638 DGTP + 0.0253397 DTTP + 0.000215957 Flavin adenine dinucleotide oxidized + 0.00650293 Fe2+ + 0.00756142 Fe3+ + 0.254849 L-Glutamine + 0.254849 L-Glutamate + 0.59329 Glycine + 0.208303 GTP + 47.0666 H2O + 0.0917461 L-Histidine + 0.281354 L-Isoleucine + 0.189029 Potassium + 0.436303 L-Leucine + 0.332324 L-Lysine + 0.148832 L-Methionine + 0.00840103 Magnesium + 0.000215957 5,10-Methylenetetrahydrofolate + 0.000669178 Mn2+ + 9.68419e-05 Menaquinol 8 + 0.00177318 Nicotinamide adenine dinucleotide + 0.000432883 Nicotinamide adenine dinucleotide phosphate + 0.179414 L-Phenylalanine + 0.214074 L-Proline + 0.000215957 Pyridoxal 5'-phosphate + 0.000215957 Riboflavin + 0.208977 L-Serine + 0.004201 Sulfate + 0.000215957 5,6,7,8-Tetrahydrofolate + 0.000215957 Thiamine diphosphate + 0.245675 L-Threonine + 0.0550478 L-Tryptophan + 0.133541 L-Tyrosine + 0.0968419 Undecaprenyl-diphospho-N-acetylmuramoyl-(N-acetylglucosamine)-L-ala-D-glu-meso-2,6-diaminopimeloyl-D-ala-D-ala + 0.139553 UTP + 0.409798 L-Valine + 0.000330231 Zinc => 52.2462 ADP + 52.2462 H+ + 52.242 Phosphate + 0.749462 Diphosphate